One subsystem of Lreu_LR12 (Lactobacillus_reuteri_MM41A_GEM), a genome-scale metabolic model of Limosilactobacillus reuteri: 16 reactions and 54 genes.
The model file names no subsystems; reactions are grouped by the subsystem or pathway that their identifiers have in BiGG, VMH, KEGG or MetaCyc, so a group may be only a fragment of its pathway.

1. Enolase, EC 4.2.1.11
   D-Glycerate 2-phosphate ⇌ H2O + Phosphoenolpyruvate  (cytosol)
   Genes: DKZ23_08555 or lp_1920_missing
   Rhea 10164, 10165; KEGG R00658; MetaNetX MNXR97932

2. Pyruvate kinase, EC 2.7.1.40
   ADP + H+ + Phosphoenolpyruvate → ATP + Pyruvate  (cytosol)
   Genes: b1854_missing or DKZ23_06535
   Rhea 18157, 18158; KEGG R00200; MetaNetX MNXR103371

3. L-lactate dehydrogenase, EC 1.1.1.27
   L-Lactate + NAD+ ⇌ H+ + NADH + Pyruvate  (cytosol)
   Genes: ((LLMG_RS07210_missing or LLMG_RS02010_missing or DKZ23_08115) or (DKZ23_07340 or DKZ23_08115)) or (DKZ23_01240 or DKZ23_10585 or LAR_RS03870_missing or DKZ23_05335 or LAR_RS10050_missing or DKZ23_08115 or (DKZ23_04285 and DKZ23_04290 and DKZ23_04295))
   Rhea 23444, 23445; KEGG R00703; MetaNetX MNXR101040

4. Pyruvate dehydrogenase, EC 1.2.1.-, 1.2.1.51, 1.2.4.1, 1.8.1.4, 2.3.1.12
   CoA + NAD+ + Pyruvate → Acetyl-CoA + CO2 + NADH  (cytosol)
   Genes: (DKZ23_02620 and DKZ23_02625 and DKZ23_02630 and DKZ23_02615) or (DKZ23_02615 and DKZ23_02620 and b0114_missing)
   Rhea 28042, 28043; KEGG R00209; MetaNetX MNXR102425 Closed in the default model.

5. Phosphoenolpyruvate synthase, EC 2.7.9.2
   ATP + H2O + Pyruvate → AMP + 2 H+ + Phosphoenolpyruvate + Phosphate  (cytosol)
   Genes: DKZ23_03715
   Rhea 11364, 11365; KEGG R00199; MetaNetX MNXR103140

6. Glucose-1-phosphatase, EC 3.1.3.10
   D-Glucose 1-phosphate + H2O → D-Glucose + Phosphate  (cytosol)
   Genes: b3885_missing or b2293_missing or DKZ23_03325
   Rhea 19933, 19934; KEGG R00304; MetaNetX MNXR99844

7. Hexokinase (D-glucose:ATP), EC 2.7.1.1, 2.7.1.2
   ATP + D-Glucose → ADP + D-Glucose 6-phosphate + H+  (cytosol)
   Genes: DKZ23_07130
   Rhea 17825, 17826; KEGG R00299; MetaNetX MNXR100612

8. Glucose-6-phosphate phosphatase, EC 3.1.3.58, 3.1.3.9
   D-Glucose 6-phosphate + H2O → D-Glucose + Phosphate  (cytosol)
   Genes: b3826_missing or DKZ23_06885 or b2293_missing
   Rhea 16689, 16690; KEGG R00303; MetaNetX MNXR99912

9. Glucose-6-phosphate isomerase, EC 5.3.1.9
   D-Glucose 6-phosphate ⇌ D-Fructose 6-phosphate  (cytosol)
   Genes: DKZ23_10105
   MetaNetX MNXR102535

10. Phosphofructokinase, PfkB, EC 2.7.1.11
   ATP + D-Fructose 6-phosphate ⇌ ADP + D-Fructose 1,6-bisphosphate + H+  (cytosol)
   Genes: DKZ23_03165
   Rhea 16109, 16110; MetaNetX MNXR102507

11. Fructose-bisphosphate aldolase, EC 4.1.2.13
   D-Fructose 1,6-bisphosphate ⇌ Dihydroxyacetone phosphate + Glyceraldehyde 3-phosphate  (cytosol)
   Genes: DKZ23_03730
   Rhea 14729, 14730; KEGG R01068; MetaNetX MNXR99459

12. Triose-phosphate isomerase, EC 5.3.1.1
   Dihydroxyacetone phosphate ⇌ Glyceraldehyde 3-phosphate  (cytosol)
   Genes: DKZ23_03725 or DKZ23_10515 or DKZ23_08560
   Rhea 18585, 18586; KEGG R01015; MetaNetX MNXR104918

13. Glyceraldehyde-3-phosphate dehydrogenase, EC 1.2.1.12, 1.2.1.59
   Glyceraldehyde 3-phosphate + NAD+ + Phosphate ⇌ 3-Phospho-D-glyceroyl phosphate + H+ + NADH  (cytosol)
   Genes: LLMG_RS02785_missing or DKZ23_08570
   Rhea 10300, 10301; KEGG R01061; MetaNetX MNXR100040

14. Phosphoglycerate kinase, EC 2.7.2.3
   3-Phospho-D-glycerate + ATP ⇌ 3-Phospho-D-glyceroyl phosphate + ADP  (cytosol)
   Genes: DKZ23_08565
   Rhea 14801, 14802; KEGG R01512; MetaNetX MNXR102538

15. Fructose-bisphosphatase, EC 3.1.3.11
   D-Fructose 1,6-bisphosphate + H2O → D-Fructose 6-phosphate + Phosphate  (cytosol)
   Genes: b2930_missing or b4232_missing or b3925_missing or DKZ23_03325
   Rhea 11064, 11065; MetaNetX MNXR99465

16. Phosphoglycerate mutase, EC 5.4.2.1, 5.4.2.11, 5.4.2.12
   D-Glycerate 2-phosphate ⇌ 3-Phospho-D-glycerate  (cytosol)
   Genes: (((DKZ23_00390 or DKZ23_01000 or LLMG_RS07955_missing) or (DKZ23_01000 or b3612_missing)) or (lp_0205_missing or lp_0900_missing or DKZ23_08540 or lp_1785_missing or DKZ23_00390 or lp_2785_missing or lp_2868_missing or DKZ23_01000 or DKZ23_04100)) or (DKZ23_03735 or DKZ23_06945 or DKZ23_00390 or DKZ23_01000 or DKZ23_04100 or LAR_RS09175_missing or DKZ23_08540)
   Rhea 15901, 15902; KEGG R01518; MetaNetX MNXR102547

Subsystem: Glycolysis / Gluconeogenesis